# Bacterial secretion system - Geothrix sp. L227-G1
KEGG pathway get03070
Organism: Geothrix sp. L227-G1 (Prokaryotes > Bacteria > Acidobacteriota > Geothrix)
Projected from a reference pathway through KEGG orthologs, so not all of it need apply to this organism.
Only part of this genome's gene assignments is listed here.
Class: Environmental Information Processing > Membrane transport

Genes:
* secA (QOZ81_001422): preprotein translocase subunit SecA [K03070; EC 7.4.2.8]
* secG (QOZ81_002128): preprotein translocase subunit SecG [K03075]
* secY (QOZ81_003092): preprotein translocase subunit SecY [K03076]
* ffh (QOZ81_001088): signal recognition particle subunit SRP54 [K03106; EC 3.6.5.4]
* ftsY (QOZ81_003344): fused signal recognition particle receptor [K03110]
* tatC (QOZ81_001240): sec-independent protein translocase protein TatC [K03118]
* tatC (QOZ81_002710): sec-independent protein translocase protein TatC [K03118]
